# Cardiolipin Biosynthesis CL(14:0/20:2(11Z,14Z)/20:4(5Z,8Z,11Z,14Z)/18:1(9Z)) (PW203485)

Organism: Homo sapiens
Category: Metabolic

## Reactions among these elements
1. Dihydroxyacetone phosphate + NADH => Glycerol 3-phosphate + NAD; catalysed by Glycerol-3-phosphate dehydrogenase [NAD(+)], cytoplasmic (GPD1)
2. Tetradecanoyl-CoA  + Glycerol 3-phosphate => Coenzyme A + LysoPA(14:0/0:0); catalysed by Glycerol-3-phosphate acyltransferase (GPAM), glycerol-3-phosphate acyltransferase
3. LysoPA(14:0/0:0) + Eicosadienoyl-CoA => Coenzyme A + PA(14:0/20:2(11Z,14Z)); catalysed by 1-Acyl-sn-glycerol-3-phosphate acyltransferase epsilon

## Proteins
Glycerol-3-phosphate dehydrogenase [NAD(+)], cytoplasmic (GPD1, P21695); 1-Acyl-sn-glycerol-3-phosphate acyltransferase epsilon (AGPAT5, Q9NUQ2); Phosphatidate cytidylyltransferase 2 (CDS2, O95674); CDP-diacylglycerol--glycerol-3-phosphate 3-phosphatidyltransferase, mitochondrial (PGS1, Q32NB8); Phosphatidylglycerophosphatase and protein-tyrosine phosphatase 1 (PTPMT1, Q8WUK0); Cardiolipin synthase (CRLS1, Q9UJA2); Glycerol-3-phosphate acyltransferase

## Genes in the diagram
GPAM

## Metabolites
CDP-DG(20:4(5Z,8Z,11Z,14Z)/18:1(9Z)); Coenzyme A; Cytidine monophosphate; Cytidine triphosphate; Dihydroxyacetone phosphate; Eicosadienoyl-CoA; Glycerol 3-phosphate; Hydrogen Ion; LysoPA(14:0/0:0); NAD; NADH; PA(14:0/20:2(11Z,14Z)); PG(16:0/16:0); Phosphate; Pyrophosphate; Tetradecanoyl-CoA ; Water

## Description
Cardiolipin (CL) is an important component of the inner mitochondrial membrane where it constitutes about 20% of the total lipid composition. It is essential for the optimal function of numerous enzymes that are involved in mitochondrial energy metabolism (Wikipedia). Cardiolipin biosynthesis occurs mainly in the mitochondria, but there also exists an alternative synthesis route for CDP-diacylglycerol that takes place in the endoplasmic reticulum. This second route may supplement this pathway. All membrane-localized enzymes are coloured dark green in the image. First, dihydroxyacetone phosphate (or glycerone phosphate) from glycolysis is used by the cytosolic enzyme glycerol-3-phosphate dehydrogenase [NAD(+)] to synthesize sn-glycerol 3-phosphate. Second, the mitochondrial outer membrane enzyme glycerol-3-phosphate acyltransferase esterifies an acyl-group to the sn-1 position of sn-glycerol 3-phosphate to form 1-acyl-sn-glycerol 3-phosphate (lysophosphatidic acid or LPA). Third, the enzyme 1-acyl-sn-glycerol-3-phosphate acyltransferase converts LPA into phosphatidic acid (PA or 1,2-diacyl-sn-glycerol 3-phosphate) by esterifying an acyl-group to the sn-2 position of the glycerol backbone. PA is then transferred to the inner mitochondrial membrane to continue cardiolipin synthesis. Fourth, magnesium-dependent phosphatidate cytidylyltransferase catalyzes the conversion of PA into CDP-diacylglycerol. Fifth, CDP-diacylglycerol--glycerol-3-phosphate 3-phosphatidyltransferase synthesizes phosphatidylglycerophosphate (PGP). Sixth, phosphatidylglycerophosphatase and protein-tyrosine phosphatase dephosphorylates PGP to form phosphatidylglycerol (PG). Last, cardiolipin synthase catalyzes the synthesis of cardiolipin by transferring a phosphatidyl group from a second CDP-diacylglycerol to PG. It requires a divalent metal cation cofactor.

## References
PMID 16678169, PMID 21173190, PMID 22409430, PMID 16460752